One subsystem of yeast-GEM (sys-bio/antimony), a genome-scale metabolic model of an organism or community that the file does not name: 23 reactions and 15 genes.
The model file names no subsystems; reactions are grouped by the subsystem or pathway that their identifiers have in BiGG, VMH, KEGG or MetaCyc, so a group may be only a fragment of its pathway.

- 3-methyl-2-oxobutanoate + H+ => CO2 + isobutyraldehyde in the cytoplasm. 3-methyl-2-oxobutanoate decarboxylase (EC 4.1.1.-, 4.1.1.1, 4.1.1.43, 4.1.1.74), encoded by PDC6 or PDC1 or PDC5. PMID 12902239.
- H+ + isobutyraldehyde + NADH => isobutanol + NAD in the cytoplasm. aldehyde dehydrogenase (isobutyl alcohol, NAD) (EC 1.1.1.-, 1.1.1.1, 1.1.1.284), encoded by ADH5 or SFA1 or ADH1. PMID 12702265.
- acetyl-CoA + isobutanol => CoA + isobutyl acetate in the cytoplasm. alcohol acetyltransferase (isobutyl alcohol) (EC 2.3.1.84), encoded by ATF2 or ATF1. PMID 12957907.
- H2O + isobutyl acetate => acetate + H+ + isobutanol in the cytoplasm. isobutyl acetate-hydrolyzing esterase (EC 3.1.-.-), encoded by IAH1. PMID 10855721.
- H+ + isobutyraldehyde + NADPH => isobutanol + NADP(+) in the cytoplasm. aldehyde dehydrogenase (isobutyl alcohol, NADP) (EC 1.1.1.2), encoded by ADH7 or ADH6. PMID 11742541, 12423374.
- (S)-3-methyl-2-oxopentanoate + H+ => 2-methylbutanal + CO2 in the cytoplasm. 3-methyl-2-oxopentanoate decarboxylase (EC 4.1.1.-, 4.1.1.1, 4.1.1.43, 4.1.1.74), encoded by THI3 or PDC6 or PDC1 or PDC5. PMID 12902239.
- 2-methylbutanal + H+ + NADH => 2-methylbutanol + NAD in the cytoplasm. aldehyde dehydrogenase (2-methylbutanol, NAD) (EC 1.1.1.-, 1.1.1.1, 1.1.1.284), encoded by ADH5 or SFA1 or ADH1. PMID 12702265.
- 2-methylbutanol + acetyl-CoA => 2-methylbutyl acetate + CoA in the cytoplasm. alcohol acetyltransferase (2-methylbutanol) (EC 2.3.1.84), encoded by ATF2 or ATF1. PMID 12957907.
- 2-methylbutanal + H+ + NADPH => 2-methylbutanol + NADP(+) in the cytoplasm. aldehyde dehydrogenase (2-methylbutanol, NADP) (EC 1.1.1.-, 1.1.1.2), encoded by ADH7 or YPR1 or ADH6. PMID 12210903, 12423374.
- 4-methyl-2-oxopentanoate + H+ => 3-methylbutanal + CO2 in the cytoplasm. 4-methyl-2-oxopentanoate decarboxylase (EC 4.1.1.-), encoded by THI3. PMID 12902239. MetaNetX ID curated (PR #220)
- 3-methylbutanal + H+ + NADH => isoamylol + NAD in the cytoplasm. aldehyde dehydrogenase (isoamyl alcohol, NAD) (EC 1.1.1.-, 1.1.1.1, 1.1.1.284), encoded by ADH5 or SFA1 or ADH1. PMID 12702265. MetaNetX ID curated (PR #220)
- acetyl-CoA + isoamylol => CoA + isoamyl acetate in the cytoplasm. alcohol acetyltransferase (isoamyl alcohol) (EC 2.3.1.84), encoded by ATF2 or ATF1. PMID 12957907.
- H2O + isoamyl acetate => acetate + H+ + isoamylol in the cytoplasm. isoamyl acetate-hydrolyzing esterase (EC 3.1.-.-), encoded by IAH1. PMID 10855721.
- 3-methylbutanal + H+ + NADPH => isoamylol + NADP(+) in the cytoplasm. aldehyde dehydrogenase (isoamyl alcohol, NADP) (EC 1.1.1.2), encoded by ADH7 or ADH6. PMID 11742541, 12423374. MetaNetX ID curated (PR #220)
- 2-methylbutanal + H+ + NADH => 2-methylbutanol + NAD in the mitochondrion. aldehyde dehydrogenase (2-methylbutanol, NAD) (EC 1.1.1.1), encoded by ADH4 or ADH3. PMID 12499363.
- H+ + NADH + phenylacetaldehyde => 2-phenylethanol + NAD in the cytoplasm. aldehyde dehydrogenase (2-phenylethanol, NAD) (EC 1.1.1.-, 1.1.1.1, 1.1.1.284), encoded by ADH5 or SFA1 or ADH1. PMID 12702265.
- 2-phenylethanol + acetyl-CoA => CoA + phenethyl acetate in the cytoplasm. alcohol acetyltransferase (phenylethanol alcohol) (EC 2.3.1.84), encoded by ATF2 or ATF1. PMID 12957907.
- H+ + NADH + phenylacetaldehyde => 2-phenylethanol + NAD in the mitochondrion. aldehyde dehydrogenase (2-phenylethanol, NAD) (EC 1.1.1.1), encoded by ADH4 or ADH3. PMID 12499363.
- H+ + NADPH + phenylacetaldehyde => 2-phenylethanol + NADP(+) in the cytoplasm. aldehyde dehydrogenase (2-phenylethanol, NADP) (EC 1.1.1.2), encoded by ADH7 or ADH6. PMID 11742541, 12423374.
- 3-methylbutanal + H+ + NADH => isoamylol + NAD in the mitochondrion. aldehyde dehydrogenase (isoamyl alcohol, NAD) (EC 1.1.1.1), encoded by ADH4 or ADH3. PMID 12499363. MetaNetX ID curated (PR #220)
- H+ + isobutyraldehyde + NADH => isobutanol + NAD in the mitochondrion. aldehyde dehydrogenase (isobutyl alcohol, NAD) (EC 1.1.1.1), encoded by ADH4 or ADH3. PMID 12499363.
- H+ + indol-3-ylacetaldehyde + NADH => NAD + tryptophol in the cytoplasm. aldehyde dehydrogenase (tryptophol, NAD) (EC 1.1.1.-, 1.1.1.1, 1.1.1.284), encoded by ADH5 or SFA1 or ADH1. PMID 12702265.
- H+ + indol-3-ylacetaldehyde + NADH => NAD + tryptophol in the mitochondrion. aldehyde dehydrogenase (tryptophol, NAD) (EC 1.1.1.1), encoded by ADH4 or ADH3. PMID 12499363.

Subsystem: Complex Alcohol Metabolism